Metabolic pathways - Beta vulgaris (sugar beet) (part 4 of 12)
KEGG pathway bvg01100
Organism: Beta vulgaris (sugar beet) (Eukaryotes > Plants > Eudicots > Goosefoot family)
Genes are placed on KEGG's reference pathway by orthology. The organism may not use every step.
Only part of this genome's gene assignments is listed here.

Pyrimidine degradation, uracil => beta-alanine, thymine => 3-aminoisobutanoate (module M00046, complete in this genome):
1. Uracil <=> 5,6-Dihydrouracil. 5,6-Dihydrouracil + NADP+ <=> Uracil + NADPH + H+ (R00978, EC 1.3.1.2). Catalysed by dihydropyrimidine dehydrogenase (NADP+): 104906088.
2. 5,6-Dihydrouracil <=> 3-Ureidopropionate. 5,6-Dihydrouracil + H2O <=> 3-Ureidopropionate (R02269, EC 3.5.2.2). Catalysed by dihydropyrimidinase: 104890101.
3. 3-Ureidopropionate <=> beta-Alanine. 3-Ureidopropionate + H2O <=> beta-Alanine + CO2 + Ammonia (R00905, EC 3.5.1.6). Catalysed by beta-ureidopropionase: 104904731.
4. New starting compound: Thymine <=> (R)-5,6-Dihydrothymine. (R)-5,6-Dihydrothymine + NADP+ <=> Thymine + NADPH + H+ (R01415, EC 1.3.1.2). Catalysed by dihydropyrimidine dehydrogenase (NADP+): 104906088.
5. (R)-5,6-Dihydrothymine <=> (R)-3-Ureidoisobutyrate. (R)-5,6-Dihydrothymine + H2O <=> (R)-3-Ureidoisobutyrate (R03055, EC 3.5.2.2). Catalysed by dihydropyrimidinase: 104890101.
6. (R)-3-Ureidoisobutyrate <=> (R)-3-Amino-2-methylpropanoate. (R)-3-Ureidoisobutyrate + H2O <=> (R)-3-Amino-2-methylpropanoate + CO2 + Ammonia (R04666, EC 3.5.1.6). Catalysed by beta-ureidopropionase: 104904731.

Glyoxylate cycle (module M00012, complete in this genome):
1. Acetyl-CoA + Oxaloacetate <=> Citrate. Reaction R00351 (104890070, 104903582, cit1), as in step 1 of module M00010.
2. Citrate <=> cis-Aconitate. Reaction R01325 (LOC104891689), as in step 2 of module M00010.
3. cis-Aconitate <=> Isocitrate. Reaction R01900 (LOC104891689), as in step 2 of module M00010.
4. Isocitrate <=> Glyoxylate. Isocitrate <=> Succinate + Glyoxylate (R00479, EC 4.1.3.1). Catalysed by isocitrate/methylisocitrate lyase: LOC104901757 (104901757).
5. Acetyl-CoA + Glyoxylate <=> (S)-Malate. (S)-Malate + CoA <=> Acetyl-CoA + H2O + Glyoxylate (R00472, EC 2.3.3.9). Catalysed by malate synthase: 104893512.
6. (S)-Malate <=> Oxaloacetate. (S)-Malate + NAD+ <=> Oxaloacetate + NADH + H+ (R00342, EC 1.1.1.37). Catalysed by malate dehydrogenase: nr1 (104887939), 104905328; malate dehydrogenase: LOC104891410 (104891410), LOC104894044 (104894044), LOC104895842 (104895842), LOC104908004 (104908004).

C4-dicarboxylic acid cycle, NAD - malic enzyme type (module M00171, complete in this genome):
1. Phosphoenolpyruvate <=> Oxaloacetate. Orthophosphate + Oxaloacetate <=> H2O + Phosphoenolpyruvate + CO2 (R00345, EC 4.1.1.31). Catalysed by phosphoenolpyruvate carboxylase: 104891399, 104896344, 104903486.
2. Oxaloacetate <=> L-Aspartate. L-Aspartate + 2-Oxoglutarate <=> Oxaloacetate + L-Glutamate (R00355, EC 2.6.1.1). Catalysed by aspartate aminotransferase, chloroplastic: 104883049; aspartate aminotransferase, cytoplasmic: 104902228, 104906385; aspartate aminotransferase, mitochondrial: 104903410.
3. L-Aspartate <=> Oxaloacetate. Reaction R00355 (104883049, 104902228, 104906385, 104903410), as in step 2 of module M00171.
4. Oxaloacetate <=> (S)-Malate. Reaction R00342 (nr1, 104905328, LOC104891410, LOC104894044, LOC104895842, LOC104908004), as in step 6 of module M00012.
5. (S)-Malate <=> Pyruvate. (S)-Malate + NAD+ <=> Pyruvate + CO2 + NADH + H+ (R00214, EC 1.1.1.39). Catalysed by malate dehydrogenase (decarboxylating): 104888560, 104905215.
6. Pyruvate <=> L-Alanine. L-Alanine + 2-Oxoglutarate <=> Pyruvate + L-Glutamate (R00258, EC 2.6.1.2). Catalysed by alanine transaminase: 104899678; glutamate--glyoxylate aminotransferase: 104897276.
7. L-Alanine <=> Pyruvate. Reaction R00258 (104899678, 104897276), as in step 6 of module M00171.
8. Pyruvate <=> Phosphoenolpyruvate. ATP + Pyruvate + Orthophosphate <=> AMP + Phosphoenolpyruvate + Diphosphate (R00206, EC 2.7.9.1). Catalysed by pyruvate, orthophosphate dikinase: 104899112.

Pyrimidine deoxyribonucleotide biosynthesis, UDP => dTTP (module M00938, complete in this genome):
1. UDP <=> dUDP. Reaction R02018 (LOC104895476, 104895358, LOC104907976), as in step 7 of module M00053.
2. dUDP <=> dUTP. Reaction R02331 (104905257, 104908724), as in step 8 of module M00053.
3. dUTP <=> dUMP. dUTP + H2O <=> dUMP + Diphosphate (R02100, EC 3.6.1.23). Catalysed by dUTP diphosphatase: LOC104893124 (104893124).
4. dUMP <=> dTMP. dUMP + 5,10-Methylenetetrahydrofolate <=> Dihydrofolate + dTMP (R02101, EC 2.1.1.45). Catalysed by dihydrofolate reductase / thymidylate synthase: LOC104904324.
5. dTMP <=> dTDP. ATP + dTMP <=> ADP + dTDP (R02094, EC 2.7.4.9). Catalysed by dTMP kinase: LOC104902632 (104902632).
6. dTDP <=> dTTP. ATP + dTDP <=> ADP + dTTP (R02093, EC 2.7.4.6). Catalysed by nucleoside-diphosphate kinase: 104905257, 104908724.

Betacyanin biosynthesis, L-tyrosine => amaranthin (module M00961, complete in this genome):
1. L-Tyrosine <=> 3,4-Dihydroxy-L-phenylalanine. L-Tyrosine + NADPH + Oxygen + H+ <=> 3,4-Dihydroxy-L-phenylalanine + NADP+ + H2O (R13031, EC 1.14.-.-). Catalysed by tyrosine hydroxylase / L-DOPA oxygenase: LOC104904803 (104904803), LOC104904820 (104904820), LOC104904821 (104904821), LOC104904822 (104904822), LOC104908380 (104908380).
2. 3,4-Dihydroxy-L-phenylalanine <=> 4,5-seco-Dopa. 3,4-Dihydroxy-L-phenylalanine + Oxygen <=> 4,5-seco-Dopa (R08836, EC 1.13.11.-). Catalysed by 4,5-DOPA dioxygenase extradiol: LOC104890485 (104890485), 104890487, LOC104890492 (104890492), LOC104890494 (104890494), LOC104890499 (104890499), LOC104890694 (104890694), LOC104908371 (104908371).
3. 4,5-seco-Dopa => Betalamic acid. 4,5-seco-Dopa <=> Betalamic acid + H2O (R08837). Non-enzymatic.
4. From the product of step 1: 3,4-Dihydroxy-L-phenylalanine <=> 2-Carboxy-2,3-dihydro-5,6-dihydroxyindole. 3,4-Dihydroxy-L-phenylalanine + NADPH + Oxygen + H+ <=> 2-Carboxy-2,3-dihydro-5,6-dihydroxyindole + NADP+ + 2 H2O (R13032, EC 1.14.-.-). Catalysed by tyrosine hydroxylase / L-DOPA oxygenase: LOC104904803, LOC104904820, LOC104904821, LOC104904822, LOC104908380.
5. 2-Carboxy-2,3-dihydro-5,6-dihydroxyindole + Betalamic acid => Betanidin. 2-Carboxy-2,3-dihydro-5,6-dihydroxyindole + Betalamic acid <=> Betanidin + H2O (R08821). Non-enzymatic.
6. Betanidin <=> Betanin. Betanidin + UDP-glucose <=> Betanin + UDP (R08822, EC 2.4.1.-). Catalysed by betanidin 5-O-glucosyltransferase: 104904983, 104904984, 104904986, 104904988.
7. From the product of step 4: 2-Carboxy-2,3-dihydro-5,6-dihydroxyindole <=> cyclo-Dopa 5-O-glucoside. 2-Carboxy-2,3-dihydro-5,6-dihydroxyindole + UDP-glucose <=> cyclo-Dopa 5-O-glucoside + UDP (R08816, EC 2.4.1.-). Catalysed by cyclo-DOPA 5-O-glucosyltransferase: 104896332, 104896562.
8. cyclo-Dopa 5-O-glucoside + Betalamic acid => Betanin. cyclo-Dopa 5-O-glucoside + Betalamic acid <=> Betanin + H2O (R08820). Non-enzymatic.
9. Betanin <=> Amaranthin. Betanin + UDP-glucuronate <=> Amaranthin + UDP (R08824, EC 2.4.1.-). Catalysed by amaranthin synthetase: 104883409, 104900607, 104908395.

Thiamine biosynthesis, plants, AIR (+ NAD+) => TMP/thiamine/TPP (module M00897, complete in this genome):
1. Glycine + NAD+ <=> ADP-5-ethyl-4-methylthiazole-2-carboxylate. NAD+ + Glycine + [Protein]-L-cysteine <=> ADP-5-ethyl-4-methylthiazole-2-carboxylate + Nicotinamide + [Protein]-dehydroalanine + 3 H2O (R10685, EC 2.4.2.60). Catalysed by cysteine-dependent adenosine diphosphate thiazole synthase: LOC104887771 (104887771), LOC104887775 (104887775).
2. ADP-5-ethyl-4-methylthiazole-2-carboxylate <=> 2-(2-Carboxy-4-methylthiazol-5-yl)ethyl phosphate. Reaction R10711.
3. New starting compound: Aminoimidazole ribotide <=> 4-Amino-2-methyl-5-(phosphooxymethyl)pyrimidine. Aminoimidazole ribotide + S-Adenosyl-L-methionine <=> 4-Amino-2-methyl-5-(phosphooxymethyl)pyrimidine + 5'-Deoxyadenosine + L-Methionine + Formate + CO (R03472, EC 4.1.99.17). Catalysed by phosphomethylpyrimidine synthase: 104899992.
4. 4-Amino-2-methyl-5-(phosphooxymethyl)pyrimidine <=> 4-Amino-5-hydroxymethyl-2-methylpyrimidine diphosphate. ATP + 4-Amino-2-methyl-5-(phosphooxymethyl)pyrimidine <=> ADP + 4-Amino-5-hydroxymethyl-2-methylpyrimidine diphosphate (R04509, EC 2.7.4.7). Catalysed by hydroxymethylpyrimidine kinase / phosphomethylpyrimidine kinase / thiamine-phosphate diphosphorylase: 104895830.
5. 4-Amino-5-hydroxymethyl-2-methylpyrimidine diphosphate + 2-(2-Carboxy-4-methylthiazol-5-yl)ethyl phosphate <=> Thiamin monophosphate. 4-Amino-5-hydroxymethyl-2-methylpyrimidine diphosphate + 2-(2-Carboxy-4-methylthiazol-5-yl)ethyl phosphate <=> Thiamin monophosphate + Diphosphate + CO2 (R10712, EC 2.5.1.3). Catalysed by hydroxymethylpyrimidine kinase / phosphomethylpyrimidine kinase / thiamine-phosphate diphosphorylase: 104895830.
6. Thiamin monophosphate <=> Thiamine. Thiamin monophosphate + H2O <=> Thiamine + Orthophosphate (R02135, EC 3.1.3.100). Catalysed by ribosome biogenesis GTPase / thiamine phosphate phosphatase: 104897583; thiamine phosphate phosphatase / amino-HMP aminohydrolase: LOC104886998 (104886998), LOC104890452 (104890452), LOC104891065 (104891065).
7. Thiamine <=> Thiamin diphosphate. ATP + Thiamine <=> AMP + Thiamin diphosphate (R00619, EC 2.7.6.2). Catalysed by thiamine pyrophosphokinase: 104886948.

Guanine ribonucleotide biosynthesis, IMP => GDP,GTP (module M00050, complete in this genome):
1. IMP <=> Xanthosine 5'-phosphate. IMP + NAD+ + H2O <=> Xanthosine 5'-phosphate + NADH + H+ (R01130, EC 1.1.1.205). Catalysed by IMP dehydrogenase: 104886758.
2. Xanthosine 5'-phosphate <=> GMP. ATP + Xanthosine 5'-phosphate + Ammonia <=> AMP + Diphosphate + GMP (R01230, EC 6.3.5.2). Catalysed by GMP synthase (glutamine-hydrolysing): LOC104907259 (104907259). Alternatively: ATP + Xanthosine 5'-phosphate + L-Glutamine + H2O <=> AMP + Diphosphate + GMP + L-Glutamate (R01231, EC 6.3.5.2). Catalysed by GMP synthase (glutamine-hydrolysing): LOC104907259.
3. GMP <=> GDP. ATP + GMP <=> ADP + GDP (R00332, EC 2.7.4.8). Catalysed by guanylate kinase: 104889286, 104896983.
4. GDP <=> GTP. ATP + GDP <=> ADP + GTP (R00330, EC 2.7.4.6). Catalysed by nucleoside-diphosphate kinase: 104905257, 104908724.

Pyrimidine ribonucleotide biosynthesis, UMP => UDP/UTP,CDP/CTP (module M00052, complete in this genome):
1. UMP <=> UDP. ATP + UMP <=> ADP + UDP (R00158, EC 2.7.4.14, 2.7.4.22). Catalysed by uridylate kinase: 104884572; UMP-CMP kinase: 104888677, 104889850, 104906150.
2. UDP <=> UTP. ATP + UDP <=> ADP + UTP (R00156, EC 2.7.4.6). Catalysed by nucleoside-diphosphate kinase: 104905257, 104908724.
3. UTP <=> CTP. ATP + UTP + Ammonia <=> ADP + Orthophosphate + CTP (R00571, EC 6.3.4.2). Catalysed by CTP synthase: 104894492, 104894737. Alternatively: ATP + UTP + L-Glutamine + H2O <=> ADP + Orthophosphate + CTP + L-Glutamate (R00573, EC 6.3.4.2). Catalysed by CTP synthase: 104894492, 104894737.
4. CTP <=> CDP. ATP + CDP <=> ADP + CTP (R00570, EC 2.7.4.6). Catalysed by nucleoside-diphosphate kinase: 104905257, 104908724.

Flavanone biosynthesis, phenylalanine => naringenin (module M00137, complete in this genome):
1. L-Phenylalanine <=> trans-Cinnamate. Reaction R00697 (LOC104898673), as in step 1 of module M00039.
2. trans-Cinnamate <=> 4-Coumarate. Reaction R02253 (LOC104886776, LOC104900289), as in step 2 of module M00039.
3. 4-Coumarate <=> p-Coumaroyl-CoA. Reaction R01616 (104888010, 104893057, 104893505, 104897553, 104902419, 104902885), as in step 4 of module M00039.
4. p-Coumaroyl-CoA <=> Naringenin chalcone. p-Coumaroyl-CoA + 3 Malonyl-CoA <=> Naringenin chalcone + 4 CoA + 3 CO2 (R01613, EC 2.3.1.74). Catalysed by chalcone synthase: LOC104887630 (104887630), 104887632, LOC104897651 (104897651), LOC104897756 (104897756), LOC104903734 (104903734), LOC104905365 (104905365), LOC104905366 (104905366), LOC104905367 (104905367), LOC109136247 (109136247).
5. Naringenin chalcone <=> Naringenin. Naringenin <=> Naringenin chalcone (R02446, EC 5.5.1.6). Catalysed by chalcone isomerase: LOC104886918 (104886918), LOC104886934 (104886934), LOC104887628 (104887628).

Tyrosine degradation, tyrosine => homogentisate (module M00044, complete in this genome):
1. L-Tyrosine <=> 3-(4-Hydroxyphenyl)pyruvate. L-Tyrosine + 2-Oxoglutarate <=> 3-(4-Hydroxyphenyl)pyruvate + L-Glutamate (R00734, EC 2.6.1.1, 2.6.1.5, 2.6.1.9). Catalysed by aspartate aminotransferase, chloroplastic: 104883049; tyrosine aminotransferase: LOC104883286, LOC104883287, LOC104891474, LOC104893267; histidinol-phosphate aminotransferase: LOC104893085; aspartate aminotransferase, cytoplasmic: 104902228, 104906385; aspartate aminotransferase, mitochondrial: 104903410; bifunctional aspartate aminotransferase and glutamate/aspartate-prephenate aminotransferase: 104890616, 104908254.
2. 3-(4-Hydroxyphenyl)pyruvate <=> Homogentisate. 3-(4-Hydroxyphenyl)pyruvate + Oxygen <=> Homogentisate + CO2 (R02521, EC 1.13.11.27). Catalysed by 4-hydroxyphenylpyruvate dioxygenase: 104902718, 104902719.
3. Homogentisate <=> 4-Maleylacetoacetate. Homogentisate + Oxygen <=> 4-Maleylacetoacetate (R02519, EC 1.13.11.5). Catalysed by homogentisate 1,2-dioxygenase: 104891441.
4. 4-Maleylacetoacetate <=> 4-Fumarylacetoacetate (R03181, EC 5.2.1.2). Catalysed by maleylacetoacetate isomerase: LOC104897074 (104897074), LOC104905406 (104905406), LOC104905408 (104905408).
5. 4-Fumarylacetoacetate <=> Acetoacetate + Fumarate. Acetoacetate + Fumarate <=> 4-Fumarylacetoacetate + H2O (R01364, EC 3.7.1.2). Catalysed by fumarylacetoacetase: LOC104900901 (104900901).

NAD biosynthesis, aspartate => quinolinate => NAD (module M00115, complete in this genome):
1. L-Aspartate <=> Iminoaspartate. L-Aspartate + Oxygen <=> Iminoaspartate + Hydrogen peroxide (R00481, EC 1.4.3.16). Catalysed by L-aspartate oxidase: 104902597.
2. Iminoaspartate <=> Quinolinate. Quinolinate + 2 H2O + Orthophosphate <=> Iminoaspartate + Glycerone phosphate (R04292, EC 2.5.1.72). Catalysed by quinolinate synthase: 104884526.
3. Quinolinate <=> Nicotinate D-ribonucleotide. Nicotinate D-ribonucleotide + Diphosphate + CO2 <=> Quinolinate + 5-Phospho-alpha-D-ribose 1-diphosphate (R03348, EC 2.4.2.19). Catalysed by nicotinate-nucleotide pyrophosphorylase (carboxylating): 104900136.
4. Nicotinate D-ribonucleotide <=> Deamino-NAD+. ATP + Nicotinate D-ribonucleotide <=> Diphosphate + Deamino-NAD+ (R03005, EC 2.7.7.1, 2.7.7.18). Catalysed by nicotinamide mononucleotide adenylyltransferase: 104886858.
5. Deamino-NAD+ <=> NAD+. ATP + Deamino-NAD+ + L-Glutamine + H2O <=> AMP + Diphosphate + NAD+ + L-Glutamate (R00257, EC 6.3.5.1). Catalysed by NAD+ synthase (glutamine-hydrolysing): LOC104892106 (104892106), LOC104892578 (104892578).

Coenzyme A biosynthesis, pantothenate => CoA (module M00120, complete in this genome):
1. Pantothenate <=> D-4'-Phosphopantothenate. ATP + Pantothenate <=> ADP + D-4'-Phosphopantothenate (R03018, EC 2.7.1.33). Catalysed by type II pantothenate kinase: 104897378.
2. D-4'-Phosphopantothenate <=> (R)-4'-Phosphopantothenoyl-L-cysteine. ATP + D-4'-Phosphopantothenate + L-Cysteine <=> AMP + Diphosphate + (R)-4'-Phosphopantothenoyl-L-cysteine (R04230, EC 6.3.2.51). Catalysed by phosphopantothenate---cysteine ligase (ATP): 104895245.
3. (R)-4'-Phosphopantothenoyl-L-cysteine <=> Pantetheine 4'-phosphate. (R)-4'-Phosphopantothenoyl-L-cysteine <=> Pantetheine 4'-phosphate + CO2 (R03269, EC 4.1.1.36). Catalysed by phosphopantothenoylcysteine decarboxylase: LOC104905387 (104905387).
4. Pantetheine 4'-phosphate <=> Dephospho-CoA. ATP + Pantetheine 4'-phosphate <=> Diphosphate + Dephospho-CoA (R03035, EC 2.7.7.3). Catalysed by pantetheine-phosphate adenylyltransferase: LOC104895297 (104895297).
5. Dephospho-CoA <=> CoA. ATP + Dephospho-CoA <=> ADP + CoA (R00130, EC 2.7.1.24). Catalysed by dephospho-CoA kinase: 104907077.

Biotin biosynthesis, pimeloyl-ACP/CoA => biotin (module M00123, complete in this genome):
1. Pimeloyl-[acyl-carrier protein] <=> 8-Amino-7-oxononanoate. Pimeloyl-[acyl-carrier protein] + L-Alanine <=> 8-Amino-7-oxononanoate + Acyl-carrier protein + CO2 (R10124, EC 2.3.1.47). Catalysed by 8-amino-7-oxononanoate synthase: 104882837.
2. New starting compound: Pimeloyl-CoA <=> 8-Amino-7-oxononanoate. Pimeloyl-CoA + L-Alanine <=> 8-Amino-7-oxononanoate + CoA + CO2 (R03210, EC 2.3.1.47). Catalysed by 8-amino-7-oxononanoate synthase: 104882837.
3. 8-Amino-7-oxononanoate <=> 7,8-Diaminononanoate. S-Adenosyl-L-methionine + 8-Amino-7-oxononanoate <=> S-Adenosyl-4-methylthio-2-oxobutanoate + 7,8-Diaminononanoate (R03231, EC 2.6.1.62). Catalysed by bifunctional dethiobiotin synthetase / spermidine---8-amino-7-oxononanoate transaminase: 104902421.
4. 7,8-Diaminononanoate <=> Dethiobiotin. ATP + 7,8-Diaminononanoate + CO2 <=> ADP + Orthophosphate + Dethiobiotin (R03182, EC 6.3.3.3). Catalysed by bifunctional dethiobiotin synthetase / spermidine---8-amino-7-oxononanoate transaminase: 104902421.
5. Dethiobiotin <=> Biotin. Dethiobiotin + Sulfur donor + 2 S-Adenosyl-L-methionine + 2 e- + 2 H+ <=> Biotin + 2 L-Methionine + 2 5'-Deoxyadenosine (R01078, EC 2.8.1.6). Catalysed by biotin synthase: 104888505.

Sphingosine biosynthesis (module M00099, complete in this genome):
1. Palmitoyl-CoA <=> 3-Dehydrosphinganine. Palmitoyl-CoA + L-Serine <=> 3-Dehydrosphinganine + CoA + CO2 (R01281, EC 2.3.1.50). Catalysed by serine palmitoyltransferase: 104893887, 104905125.
2. 3-Dehydrosphinganine <=> Sphinganine. Sphinganine + NADP+ <=> 3-Dehydrosphinganine + NADPH + H+ (R02978, EC 1.1.1.102). Catalysed by 3-dehydrosphinganine reductase: 104885491.
3. Sphinganine <=> Dihydroceramide. Acyl-CoA + Sphinganine <=> CoA + Dihydroceramide (R06517, EC 2.3.1.291). Catalysed by ceramide synthase: 104903670.
4. Dihydroceramide <=> N-Acylsphingosine. Dihydroceramide + 2 Ferrocytochrome b5 + Oxygen + 2 H+ <=> N-Acylsphingosine + 2 Ferricytochrome b5 + 2 H2O (R06519, EC 1.14.19.17). Catalysed by sphingolipid 4-desaturase/C4-monooxygenase: 104885845, 104900720.
5. N-Acylsphingosine <=> Sphingosine. N-Acylsphingosine + H2O <=> Fatty acid + Sphingosine (R01494, EC 3.5.1.23). Catalysed by neutral ceramidase: 104900023.

N-glycan precursor trimming (module M00073, complete in this genome):
1. (Glc)3 (GlcNAc)2 (Man)9 (Asn)1 <=> (Glc)2 (GlcNAc)2 (Man)9 (Asn)1. H2O + G00009 <=> beta-D-Glucose + G00171 (R05979, EC 3.2.1.106). Catalysed by mannosyl-oligosaccharide glucosidase: 104897586.
2. (Glc)2 (GlcNAc)2 (Man)9 (Asn)1 <=> (Glc)1 (GlcNAc)2 (Man)9 (Asn)1. H2O + G00171 <=> D-Glucose + G00010 (R05980, EC 3.2.1.207). Catalysed by mannosyl-oligosaccharide alpha-1,3-glucosidase: 104890561.
3. (Glc)1 (GlcNAc)2 (Man)9 (Asn)1 <=> (GlcNAc)2 (Man)9 (Asn)1. H2O + G00010 <=> D-Glucose + G00011 (R05981, EC 3.2.1.207). Catalysed by mannosyl-oligosaccharide alpha-1,3-glucosidase: 104890561.
4. (GlcNAc)2 (Man)9 (Asn)1 <=> (GlcNAc)2 (Man)8 (Asn)1. H2O + G00011 <=> D-Mannose + G10694 (R06722, EC 3.2.1.209). Catalysed by endoplasmic reticulum Man9GlcNAc2 1,2-alpha-mannosidase: 104883805.
5. (GlcNAc)2 (Man)8 (Asn)1 <=> (GlcNAc)2 (Man)5 (Asn)1. G10694 + 3 H2O <=> G00012 + 3 D-Mannose (R12479, EC 3.2.1.113). Catalysed by mannosyl-oligosaccharide alpha-1,2-mannosidase: 104908666.

Glycogen biosynthesis, glucose-1P => glycogen/starch (module M00854, complete in this genome):
1. D-Glucose 1-phosphate <=> UDP-glucose. UTP + D-Glucose 1-phosphate <=> Diphosphate + UDP-glucose (R00289, EC 2.7.7.64, 2.7.7.9). Catalysed by UTP--glucose-1-phosphate uridylyltransferase: 104907700; UDP-sugar pyrophosphorylase: 104894442; UTP---glucose-1-phosphate uridylyltransferase: 104906066.
2. UDP-glucose <=> Amylose. UDP-glucose + Amylose <=> UDP + Amylose (R00292, EC 2.4.1.242). Catalysed by granule-bound starch synthase: 104883332, 104892645.
3. From the substrate of step 1: D-Glucose 1-phosphate <=> ADP-glucose. ATP + D-Glucose 1-phosphate <=> Diphosphate + ADP-glucose (R00948, EC 2.7.7.27). Catalysed by glucose-1-phosphate adenylyltransferase: 104883901, 104889127, agpS1 (104889614), agpB1 (104903071), 104904329.
4. ADP-glucose <=> Amylose. ADP-glucose + Amylose <=> ADP + Amylose (R02421, EC 2.4.1.21, 2.4.1.242). Catalysed by starch synthase: LOC104883661 (104883661), LOC104886802 (104886802), LOC104888235 (104888235), LOC104900993 (104900993), LOC104906215 (104906215), LOC104908141 (104908141); granule-bound starch synthase: 104883332, 104892645.
5. Amylose <=> Starch (R02110, EC 2.4.1.18). Catalysed by 1,4-alpha-glucan branching enzyme: 104891696, 104898464, 104905653.

Molybdenum cofactor biosynthesis, GTP => molybdenum cofactor (module M00880, complete in this genome):
1. GTP <=> (8S)-3',8-Cyclo-7,8-dihydroguanosine 5'-triphosphate. GTP + S-Adenosyl-L-methionine + Reduced acceptor <=> (8S)-3',8-Cyclo-7,8-dihydroguanosine 5'-triphosphate + 5'-Deoxyadenosine + L-Methionine + Acceptor (R09394, EC 4.1.99.22). Catalysed by GTP 3',8-cyclase: LOC104889086 (104889086).
2. (8S)-3',8-Cyclo-7,8-dihydroguanosine 5'-triphosphate <=> Precursor Z. (8S)-3',8-Cyclo-7,8-dihydroguanosine 5'-triphosphate + H2O <=> Precursor Z + Diphosphate (R11372, EC 4.6.1.17). Catalysed by cyclic pyranopterin monophosphate synthase: 104882882.
3. Precursor Z <=> Molybdopterin. Precursor Z + 2 Thiocarboxy-[sulfur-carrier protein] <=> Molybdopterin + 2 Sulfur-carrier protein (R09395, EC 2.8.1.12). Catalysed by molybdopterin synthase catalytic subunit: LOC104890124 (104890124).
4. Molybdopterin <=> Adenylated molybdopterin. ATP + Molybdopterin <=> Diphosphate + Adenylated molybdopterin (R09726, EC 2.7.7.75). Catalysed by gephyrin: 104899908.
5. Adenylated molybdopterin <=> Molybdoenzyme molybdenum cofactor. Adenylated molybdopterin + Molybdate <=> Molybdoenzyme molybdenum cofactor + AMP + H2O (R09735, EC 2.10.1.1). Catalysed by gephyrin: 104899908.

Adenine ribonucleotide biosynthesis, IMP => ADP,ATP (module M00049, complete in this genome):
1. IMP <=> N6-(1,2-Dicarboxyethyl)-AMP. GTP + IMP + L-Aspartate <=> GDP + Orthophosphate + N6-(1,2-Dicarboxyethyl)-AMP (R01135, EC 6.3.4.4). Catalysed by adenylosuccinate synthase: LOC104889274 (104889274).
2. N6-(1,2-Dicarboxyethyl)-AMP <=> AMP. N6-(1,2-Dicarboxyethyl)-AMP <=> Fumarate + AMP (R01083, EC 4.3.2.2). Catalysed by adenylosuccinate lyase: 104908791.
3. AMP <=> ADP. ATP + AMP <=> 2 ADP (R00127, EC 2.7.4.3). Catalysed by adenylate kinase: 104884011, 104893496, 104898882, 104901827, 104906084, 104906273; adenylate kinase: 104892334.
4. ADP <=> ATP. ATP + NDP <=> ADP + Nucleoside triphosphate (R00331, EC 2.7.4.6). Catalysed by nucleoside-diphosphate kinase: 104905257, 104908724.

Abscisic acid biosynthesis, plants, 9'-cis-neoxanthin/9-cis-violaxanthin => abscisic acid (module M00372, complete in this genome):
1. 9'-cis-Neoxanthin <=> Xanthoxin. 9'-cis-Neoxanthin + Oxygen <=> Xanthoxin + C25-Allenic-apo-aldehyde (R06952, EC 1.13.11.51). Catalysed by 9-cis-epoxycarotenoid dioxygenase: LOC104883854 (104883854), LOC104893046 (104893046), LOC104902774 (104902774), LOC104907355 (104907355).
2. New starting compound: 9-cis-Violaxanthin <=> Xanthoxin. 9-cis-Violaxanthin + Oxygen <=> Xanthoxin + C25-Epoxy-apo-aldehyde (R06953, EC 1.13.11.51). Catalysed by 9-cis-epoxycarotenoid dioxygenase: LOC104883854, LOC104893046, LOC104902774, LOC104907355.
3. Xanthoxin <=> Abscisic aldehyde. Xanthoxin + NAD+ <=> Abscisic aldehyde + NADH + H+ (R06954, EC 1.1.1.288). Catalysed by xanthoxin dehydrogenase: 104888541, 104888542, 104888543.
4. Abscisic aldehyde <=> Abscisate. Abscisic aldehyde + H2O + Oxygen <=> Abscisate + Hydrogen peroxide (R06957, EC 1.2.3.14). Catalysed by abscisic-aldehyde oxidase: 104899897.

C4-dicarboxylic acid cycle, NADP - malic enzyme type (module M00172, complete in this genome):
1. Phosphoenolpyruvate <=> Oxaloacetate. Reaction R00345 (104891399, 104896344, 104903486), as in step 1 of module M00171.
2. Oxaloacetate <=> (S)-Malate. (S)-Malate + NADP+ <=> Oxaloacetate + NADPH + H+ (R00343, EC 1.1.1.82). Catalysed by malate dehydrogenase (NADP+): 104884197.
3. (S)-Malate <=> Pyruvate + CO2. (S)-Malate + NADP+ <=> Pyruvate + CO2 + NADPH + H+ (R00216, EC 1.1.1.40). Catalysed by malate dehydrogenase (oxaloacetate-decarboxylating)(NADP+): 104883143, 104885693, 104902285.
4. Pyruvate <=> Phosphoenolpyruvate. Reaction R00206 (104899112), as in step 8 of module M00171.

Glycine cleavage system (module M00621, complete in this genome):
1. Glycine + Lipoylprotein <=> [Protein]-S8-aminomethyldihydrolipoyllysine + CO2 (R03425, EC 1.4.4.2). Catalysed by glycine cleavage system P protein (glycine dehydrogenase): 104884780.
2. [Protein]-S8-aminomethyldihydrolipoyllysine + Tetrahydrofolate <=> Dihydrolipoylprotein + 5,10-Methylenetetrahydrofolate + Ammonia (R04125, EC 2.1.2.10). Catalysed by glycine cleavage system T protein (aminomethyltransferase): LOC104894893 (104894893).
3. Dihydrolipoylprotein <=> Lipoylprotein. Dihydrolipoylprotein + NAD+ <=> Lipoylprotein + NADH + H+ (R03815, EC 1.8.1.4). Catalysed by dihydrolipoyl dehydrogenase: LOC104888407, LOC104889141.
4. From the substrate of step 2: Glycine + Tetrahydrofolate <=> Ammonia + 5,10-Methylenetetrahydrofolate. Glycine + Tetrahydrofolate + NAD+ <=> 5,10-Methylenetetrahydrofolate + Ammonia + CO2 + NADH + H+ (R01221, EC 1.4.1.27). Catalysed by glycine cleavage system P protein (glycine dehydrogenase): 104884780; dihydrolipoyl dehydrogenase: LOC104888407, LOC104889141; glycine cleavage system T protein (aminomethyltransferase): LOC104894893; glycine cleavage system H protein: 104892947, 104905967.

Leucine biosynthesis, 2-oxoisovalerate => 2-oxoisocaproate (module M00432, complete in this genome):
1. 3-Methyl-2-oxobutanoic acid + Acetyl-CoA <=> alpha-Isopropylmalate. alpha-Isopropylmalate + CoA <=> Acetyl-CoA + 3-Methyl-2-oxobutanoic acid + H2O (R01213, EC 2.3.3.13). Catalysed by 2-isopropylmalate synthase: 104889023.
2. alpha-Isopropylmalate => (2R,3S)-3-Isopropylmalate. alpha-Isopropylmalate <=> 2-Isopropylmaleate + H2O (R03968, EC 4.2.1.33). Catalysed by 3-isopropylmalate/(R)-2-methylmalate dehydratase large subunit: 104884183; 3-isopropylmalate/(R)-2-methylmalate dehydratase small subunit: 104884136, 104884137. Then: (2R,3S)-3-Isopropylmalate <=> 2-Isopropylmaleate + H2O (R04001, EC 4.2.1.33). Catalysed by 3-isopropylmalate/(R)-2-methylmalate dehydratase large subunit: 104884183; 3-isopropylmalate/(R)-2-methylmalate dehydratase small subunit: 104884136, 104884137.
3. (2R,3S)-3-Isopropylmalate <=> 4-Methyl-2-oxopentanoate. (2R,3S)-3-Isopropylmalate + NAD+ <=> (2S)-2-Isopropyl-3-oxosuccinate + NADH + H+ (R04426, EC 1.1.1.85). Catalysed by 3-isopropylmalate dehydrogenase: 104904502. Then: 4-Methyl-2-oxopentanoate + CO2 <=> (2S)-2-Isopropyl-3-oxosuccinate (R01652). Non-enzymatic.

Fatty acid biosynthesis, initiation (module M00082, complete in this genome):
1. Acetyl-CoA <=> Malonyl-CoA. ATP + Acetyl-CoA + HCO3- <=> ADP + Orthophosphate + Malonyl-CoA (R00742, EC 6.4.1.2). Catalysed by acetyl-CoA carboxylase, biotin carboxylase subunit: LOC104901389 (104901389); acetyl-CoA carboxylase carboxyl transferase subunit alpha: 104888616, 104898138; acetyl-CoA carboxylase biotin carboxyl carrier protein: 104892559, 104894718; acetyl-CoA carboxylase / biotin carboxylase 1: 104898085.
2. Malonyl-CoA <=> Malonyl-[acyl-carrier protein]. Malonyl-CoA + Acyl-carrier protein <=> CoA + Malonyl-[acyl-carrier protein] (R01626, EC 2.3.1.39). Catalysed by [acyl-carrier-protein] S-malonyltransferase: 104900216.
3. From the substrate of step 1: Acetyl-CoA <=> Acetyl-[acyl-carrier protein]. Reaction R01624.
4. Acetyl-[acyl-carrier protein] + Malonyl-[acyl-carrier protein] <=> Acetoacetyl-[acp]. Reaction R04355 (LOC104883737, LOC104901638, LOC104902742), as in step 1 of module M00083.
Alternative to steps 3-4: Acetyl-CoA + Malonyl-[acyl-carrier protein] <=> Acetoacetyl-[acp]. Acetyl-CoA + Malonyl-[acyl-carrier protein] <=> Acetoacetyl-[acp] + CoA + CO2 (R10707, EC 2.3.1.180). Catalysed by 3-oxoacyl-[acyl-carrier-protein] synthase III: LOC104892051 (104892051).

Triacylglycerol biosynthesis (module M00089, complete in this genome):
1. sn-Glycerol 3-phosphate <=> 1-Acyl-sn-glycerol 3-phosphate. sn-Glycerol 3-phosphate + Acyl-CoA <=> 1-Acyl-sn-glycerol 3-phosphate + CoA (R00851, EC 2.3.1.15). Catalysed by glycerol-3-phosphate O-acyltransferase: 104893033; glycerol-3-phosphate O-acyltransferase 3/4: 104888688, 104903833; glycerol-3-phosphate acyltransferase: 104887286, 104890867, 104892373, 104894797, 104895182, 104902948, 104903399, 104904415.
2. 1-Acyl-sn-glycerol 3-phosphate <=> Phosphatidate. Phosphatidate + CoA <=> 1-Acyl-sn-glycerol 3-phosphate + Acyl-CoA (R02241, EC 2.3.1.51). Catalysed by 1-acyl-sn-glycerol-3-phosphate acyltransferase: 104888751; lysophosphatidate acyltransferase: 104891679; lysocardiolipin and lysophospholipid acyltransferase: LOC104904397 (104904397); lysophospholipid acyltransferase: 104906445; lysophosphatidic acid acyltransferase / lysophosphatidylinositol acyltransferase: LOC104889272 (104889272), LOC104889972 (104889972), LOC125497121 (125497121); TAG lipase / steryl ester hydrolase / phospholipase A2 / LPA acyltransferase: 104889439.
3. Phosphatidate <=> 1,2-Diacyl-sn-glycerol. Phosphatidate + H2O <=> 1,2-Diacyl-sn-glycerol + Orthophosphate (R02239, EC 3.1.3.4). Catalysed by phosphatidate phosphatase LPIN: LOC104898771 (104898771), LOC104905849 (104905849).
4. 1,2-Diacyl-sn-glycerol <=> Triacylglycerol. Triacylglycerol + CoA <=> 1,2-Diacyl-sn-glycerol + Acyl-CoA (R02251, EC 2.3.1.20). Catalysed by diacylglycerol O-acyltransferase 1: 104909051; diacylglycerol O-acyltransferase 2, plant: 104896112; diacylglycerol O-acyltransferase 3, plant: 104906934; diacylglycerol/phytol O-acyltransferase: 104895213.

Lipoic acid biosynthesis, plants and bacteria, octanoyl-ACP => dihydrolipoyl-E2/H (module M00881, complete in this genome):
1. Octanoyl-[acp] <=> [Lipoyl-carrier protein E2]-N6-octanoyl-L-lysine. Octanoyl-[acp] + Lipoyl-carrier protein E2 <=> [Lipoyl-carrier protein E2]-N6-octanoyl-L-lysine + Acyl-carrier protein (R12427, EC 2.3.1.181). Catalysed by lipoyl(octanoyl) transferase: 104907889.
2. [Lipoyl-carrier protein E2]-N6-octanoyl-L-lysine <=> Enzyme N6-(dihydrolipoyl)lysine. [Lipoyl-carrier protein E2]-N6-octanoyl-L-lysine + [Fe-S] cluster scaffold protein carrying a [4Fe-4S]2+ cluster + 2 S-Adenosyl-L-methionine + 2 Reduced [2Fe-2S] ferredoxin + 8 H+ <=> Enzyme N6-(dihydrolipoyl)lysine + [Fe-S] cluster scaffold protein + 2 Hydrogen sulfide + 4 Fe2+ + 2 L-Methionine + 2 5'-Deoxyadenosine + 2 Oxidized [2Fe-2S] ferredoxin (R12423, EC 2.8.1.8). Catalysed by lipoyl synthase: 104888300, 104899159, 104901392.
3. From the substrate of step 1: Octanoyl-[acp] <=> [Glycine cleavage system H]-N6-octanoyl-L-lysine. Octanoyl-[acp] + Glycine cleavage system H <=> [Glycine cleavage system H]-N6-octanoyl-L-lysine + Acyl-carrier protein (R12428, EC 2.3.1.181). Catalysed by lipoyl(octanoyl) transferase: 104907889; lipoyl(octanoyl) transferase 2: 104889907.
4. [Glycine cleavage system H]-N6-octanoyl-L-lysine <=> Dihydrolipoylprotein. [Glycine cleavage system H]-N6-octanoyl-L-lysine + [Fe-S] cluster scaffold protein carrying a [4Fe-4S]2+ cluster + 2 S-Adenosyl-L-methionine + 2 Reduced [2Fe-2S] ferredoxin + 8 H+ <=> Dihydrolipoylprotein + [Fe-S] cluster scaffold protein + 2 Hydrogen sulfide + 4 Fe2+ + 2 L-Methionine + 2 5'-Deoxyadenosine + 2 Oxidized [2Fe-2S] ferredoxin (R12424, EC 2.8.1.8). Catalysed by lipoyl synthase: 104888300, 104899159, 104901392.

UDP-GlcNAc biosynthesis, eukaryotes, Fru-6P => UDP-GlcNAc (module M00892, complete in this genome):
1. D-Fructose 6-phosphate <=> D-Glucosamine 6-phosphate. L-Glutamine + D-Fructose 6-phosphate <=> L-Glutamate + D-Glucosamine 6-phosphate (R00768, EC 2.6.1.16). Catalysed by glutamine---fructose-6-phosphate transaminase (isomerizing): 104907529.
2. D-Glucosamine 6-phosphate <=> N-Acetyl-D-glucosamine 6-phosphate. Acetyl-CoA + D-Glucosamine 6-phosphate <=> CoA + N-Acetyl-D-glucosamine 6-phosphate (R02058, EC 2.3.1.4). Catalysed by glucosamine-phosphate N-acetyltransferase: 104898363.
3. N-Acetyl-D-glucosamine 6-phosphate <=> N-Acetyl-alpha-D-glucosamine 1-phosphate (R08193, EC 5.4.2.3). Catalysed by phosphoacetylglucosamine mutase: 104907863.
4. N-Acetyl-alpha-D-glucosamine 1-phosphate <=> UDP-N-acetyl-alpha-D-glucosamine. UTP + N-Acetyl-alpha-D-glucosamine 1-phosphate <=> Diphosphate + UDP-N-acetyl-alpha-D-glucosamine (R00416, EC 2.7.7.23). Catalysed by UDP-N-acetylglucosamine/UDP-N-acetylgalactosamine diphosphorylase: 104898351.

Phenylalanine biosynthesis, chorismate => arogenate => phenylalanine (module M00910, complete in this genome):
1. Chorismate <=> Prephenate (R01715, EC 5.4.99.5). Catalysed by chorismate mutase: 104884551, 104887297.
2. Prephenate <=> L-Arogenate. Oxaloacetate + L-Arogenate <=> L-Aspartate + Prephenate (R01731, EC 2.6.1.78). Catalysed by bifunctional aspartate aminotransferase and glutamate/aspartate-prephenate aminotransferase: 104890616, 104908254. Alternatively: L-Arogenate + 2-Oxoglutarate <=> Prephenate + L-Glutamate (R07276, EC 2.6.1.79). Catalysed by bifunctional aspartate aminotransferase and glutamate/aspartate-prephenate aminotransferase: 104890616, 104908254.
3. L-Arogenate <=> L-Phenylalanine. L-Arogenate <=> L-Phenylalanine + H2O + CO2 (R00691, EC 4.2.1.51, 4.2.1.91). Catalysed by arogenate/prephenate dehydratase: 104900981, 104903128, 104903134, 104903657.

Proline metabolism (module M00972, complete in this genome):
1. L-Ornithine <=> L-Glutamate 5-semialdehyde. L-Ornithine + 2-Oxoglutarate <=> L-Glutamate 5-semialdehyde + L-Glutamate (R00667, EC 2.6.1.13). Catalysed by ornithine--oxo-acid transaminase: 104901265.
2. L-Glutamate 5-semialdehyde <=> (S)-1-Pyrroline-5-carboxylate. L-Glutamate 5-semialdehyde <=> (S)-1-Pyrroline-5-carboxylate + H2O (R03314). Non-enzymatic.
3. (S)-1-Pyrroline-5-carboxylate <=> L-Proline. L-Proline + NAD+ <=> (S)-1-Pyrroline-5-carboxylate + NADH + H+ (R01248, EC 1.5.1.2). Catalysed by pyrroline-5-carboxylate reductase: 104889452. Alternatively: L-Proline + NADP+ <=> (S)-1-Pyrroline-5-carboxylate + NADPH + H+ (R01251, EC 1.5.1.2). Catalysed by pyrroline-5-carboxylate reductase: 104889452.
4. L-Proline <=> (S)-1-Pyrroline-5-carboxylate. L-Proline + Quinone <=> (S)-1-Pyrroline-5-carboxylate + Hydroquinone (R01253, EC 1.5.5.2). Catalysed by proline dehydrogenase: 104905171.
